lane122s000607_bin.1.p (franciscozorrilla/soil_auxo), a genome-scale metabolic model of an organism or community that the file does not name: subsystems with one or two reactions
The model file names no subsystems; reactions are grouped by the subsystem or pathway that their identifiers have in BiGG, VMH, KEGG or MetaCyc, so a group may be only a fragment of its pathway.

- (R)-Propane-1,2-diol => H2O + Propanal in the cytosol. R Propane 1 2 diol dehydratase, no gene assigned.
- CoA + NAD+ + Propanal => H+ + NADH + Propanoyl-CoA in the cytosol. Methylmalonate-semialdehyde dehydrogenase (propanol) (EC 1.2.1.87), encoded by NODE_478_length_4058_cov_1_437830_1.
Subsystem: 1 2 Propanediol Catabolism

- CoA + 3-Oxoadipyl-CoA => Acetyl-CoA + Succinyl-CoA in the cytosol. 3-oxoadipyl-CoA thiolase (EC 2.3.1.16, 2.3.1.174), encoded by NODE_2708_length_844_cov_1_500652_2 or NODE_2931_length_629_cov_1_193841_1.
Subsystem: Benzoate degradation

- N-Acetyl-D-glucosamine 6-phosphate <=> N-Acetyl-D-glucosamine 1-phosphate in the cytosol. Phosphoacetylglucosamine mutase (EC 5.4.2.3), no gene assigned.
Subsystem: Aminosugars metabolism

- ATP + CoA + Propionate (n-C3:0) => AMP + Propanoyl-CoA + Diphosphate in the cytosol. Acetyl-CoA synthase (propionate) (EC 6.2.1.17), encoded by NODE_295_length_4907_cov_1_724224_5.
- ATP + Bicarbonate + Propanoyl-CoA => ADP + H+ + (S)-Methylmalonyl-CoA + Phosphate in the cytosol. Propionyl-CoA carboxylase (EC 6.4.1.3), encoded by NODE_217_length_5545_cov_1_456840_4 or NODE_217_length_5545_cov_1_456840_5.
Subsystem: Propanoate metabolism

- R Acetoin + CoA + NAD+ => Acetaldehyde + Acetyl-CoA + H+ + NADH in the cytosol. Acetoin dehydrogenase, encoded by (NODE_2362_length_1292_cov_1_987654_1 and NODE_325_length_4739_cov_1_284213_1) or (NODE_1416_length_2138_cov_1_430374_3 and NODE_1451_length_2104_cov_1_542674_1 and NODE_1451_length_2104_cov_1_542674_2).
Subsystem: Alternate Carbon, Butanediol Metabolism

- ATP + Deoxycytidine => ADP + DCMP + H+ in the cytosol. Deoxycytidine kinase (EC 2.7.1.145, 2.7.1.213, 2.7.1.74), no gene assigned.
- 2 H2O + O2 + Urate => Allantoin + CO2 + Hydrogen peroxide in the cytosol. Uricase (EC 1.7.3.3), encoded by NODE_1316_length_2239_cov_0_589269_2.
Subsystem: Nucleotides and nucleic acids

- Adenosyl cobinamide + H2O <=> Adenosyl-cobyric acid + 1-Aminopropan-2-ol in the cytosol. MNXR85327 (EC 3.5.1.90), no gene assigned.
Subsystem: Vitamins & Cofactor Biosynthesis

- 5-amino-1-(5-phospho-D-ribosyl)imidazole + H2O => 4-Amino-5-hydroxymethyl-2-methylpyrimidine + Glycolaldehyde + 0.5 O2 + Phosphate in the cytosol. 4 amino 5 hydroxymethyl 2 methylpyrimidine synthetase, encoded by NODE_1277_length_2276_cov_1_507049_3.
Subsystem: Coenzymes and prosthetic groups

- ATP + 2-(Formamido)-N1-(5-phospho-D-ribosyl)acetamidine => ADP + 5-amino-1-(5-phospho-D-ribosyl)imidazole + Phosphate + H+ in the cytosol. Phosphoribosylformylglycinamidine cyclo-ligase (EC 6.3.3.1), no gene assigned.
- 5-amino-1-(5-phospho-D-ribosyl)imidazole + ATP + CO2 + H2O => 5-amino-1-(5-phospho-D-ribosyl)imidazole-4-carboxylate + ADP + 2 H+ + Phosphate in the cytosol. Phosphoribosylaminoimidazole carboxylase  ATP dependent, encoded by NODE_228_length_5427_cov_2_226729_5.
Subsystem: Purine metabolism (De novo)

- 5-amino-1-(5-phospho-D-ribosyl)imidazole + CO2 <=> 5-amino-1-(5-phospho-D-ribosyl)imidazole-4-carboxylate + H+ in the cytosol. Phosphoribosylaminoimidazole carboxylase (EC 4.1.1.21), encoded by NODE_228_length_5427_cov_2_226729_5.
Subsystem: IMP Biosynthesis

- D-Glyceraldehyde + H+ + NADPH <=> Glycerol + NADP+ in the cytosol. Alcohol dehydrogenase  glycerol  NADP (EC 1.1.1.2, 1.1.1.21, 1.1.1.372, 1.1.1.72), encoded by NODE_460_length_4098_cov_0_589654_3.
Subsystem: Glycerolipid metabolism

- Aminoacetaldehyde + H2O + NAD+ <=> Glycine + 2 H+ + NADH in the cytosol. Aminoacetaldehyde oxidation, no gene assigned.
Subsystem: Sulfur metabolism

- L-Arginine [extracellular space] + ATP [cytosol] + H2O [cytosol] => ADP [cytosol] + L-Arginine [cytosol] + H+ [cytosol] + Phosphate [cytosol]. L-arginine transport via ABC system (EC 3.6.3.21), encoded by NODE_1248_length_2304_cov_1_697800_1.
- ATP [cytosol] + H2O [cytosol] + L-Threonine [extracellular space] => ADP [cytosol] + H+ [cytosol] + Phosphate [cytosol] + L-Threonine [cytosol]. L-threonine transport via ABC system, encoded by NODE_16_length_11182_cov_1_863575_6 and NODE_682_length_3335_cov_1_684776_6 and NODE_86_length_7500_cov_2_019130_5 and NODE_86_length_7500_cov_2_019130_7 and NODE_86_length_7500_cov_2_019130_9.
Subsystem: ATP-driven transport

- L-Aspartate + NAD+ => 2 H+ + Iminoaspartate + NADH in the cytosol. L-aspartate oxidase (EC 1.4.1.21), encoded by NODE_1366_length_2192_cov_1_639243_2 or NODE_195_length_5754_cov_1_990136_4.
- H+ + Nicotinate + 5-Phospho-alpha-D-ribose 1-diphosphate <=> Nicotinate D-ribonucleotide + Diphosphate in the cytosol. NAPRTase (rev) (EC 2.4.2.11), no gene assigned.
Subsystem: Nicotinate and nicotinamide metabolism

- Arsenate + Reduced thioredoxin + 2 H+ => Arsenite + H2O + Oxidized thioredoxin in the cytosol. Arsenate reductase (thioredoxin) (EC 1.20.4.1, 1.20.4.4), encoded by NODE_85_length_7501_cov_3_301724_3.
Subsystem: arsenate detoxification II

- 2 Hydrogen peroxide => 2 H2O + O2 in the cytosol. Catalase (EC 1.11.1.21, 1.11.1.6), encoded by NODE_27_length_10307_cov_2_464125_1 or NODE_303_length_4859_cov_1_390422_3.
- 2 H+ + 2 Superoxide anion => Hydrogen peroxide + O2 in the cytosol. Superoxide dismutase (EC 1.15.1.1), encoded by NODE_2583_length_1020_cov_0_519618_2 or NODE_280_length_5002_cov_1_714315_3.
Subsystem: ROS Detoxification

- Cadmium [cytosol] + H+ [periplasm] => Cadmium [extracellular space] + H+ [cytosol]. Cadmium  Cd2  transport out via proton antiport  cytosolexternal, no gene assigned.
Subsystem: Heavy Metal Tolerance

- Cellobiose + Phosphate <=> D-Glucose 1-phosphate + D-Glucose in the cytosol. Cellobiose phosphorylase (EC 2.4.1.20), encoded by NODE_1782_length_1832_cov_1_112821_1.
Subsystem: Cellulose Metabolism

- Chorismate [extracellular space] + H+ [extracellular space] => Chorismate [cytosol] + H+ [cytosol]. Chorismate transport inout via proton symport, no gene assigned.
- H+ [extracellular space] + D-Sorbitol [extracellular space] => H+ [cytosol] + D-Sorbitol [cytosol]. D sorbitol transport in via proton symport, no gene assigned.
Subsystem: Secondary transporters

- CTP + D-Tagatose 6-phosphate => CDP + H+ + D-Tagatose 1,6-biphosphate in the cytosol. CT6PT, no gene assigned.
- Alpha-D-Galactose 1-phosphate + H+ + UTP <=> Diphosphate + UDPgalactose in the cytosol. Galactose 1 phosphate uridylyltransferase (EC 2.7.7.10, 2.7.7.64), encoded by NODE_161_length_6131_cov_1_585398_4.
Subsystem: Galactose metabolism

- FAD + H2O + D-Methionine => 2-keto-4-methylthiobutyrate + FADH2 + Ammonium in the cytosol. D Amino acid dehydrogenase  D met, no gene assigned.
Subsystem: Alternate Carbon and Nitrogen source, D Amino acids Metabolism

- D-Alanine + H2O + O2 => Hydrogen peroxide + Ammonium + Pyruvate in the cytosol. D amino acid oxidase (EC 1.4.3.19, 1.4.3.3), encoded by NODE_1704_length_1891_cov_1_031974_2.
- L-Alanine + Reduced glutathione => Cys Gly + 5 L Glutamyl L alanine in the cytosol. G glutamyltransferase (EC 2.3.2.2), encoded by NODE_280_length_5002_cov_1_714315_4.
Subsystem: Other Amino Acid Metabolism

- Dihydroneopterin => 2 Amino 4 hydroxy 6 hydroxymethyl 7 8 dihydropteridine + Glycolaldehyde in the cytosol. Dihydroneopterin aldolase, encoded by NODE_286_length_4960_cov_1_056318_2.
Subsystem: Folate biosynthesis

- GTP + 3 H2O => 2 5 Diamino 6 hydroxy 4 5 phosphoribosylamino pyrimidine + Formate + 2 H+ + Diphosphate in the cytosol. GTP cyclohydrolase II, encoded by NODE_653_length_3419_cov_2_266906_4.
- 2 5 Diamino 6 hydroxy 4 5 phosphoribosylamino pyrimidine + H2O + H+ => 5-Amino-6-(5'-phosphoribosylamino)uracil + Ammonium in the cytosol. Diaminohydroxyphosphoribosylaminopyrimidine deaminase, encoded by NODE_799_length_3071_cov_1_587174_2.
Subsystem: Riboflavin metabolism

- Glycine betaine + H2O + O2 => N,N-Dimethylglycine + Formaldehyde + Hydrogen peroxide in the cytosol. Glycine betaine demethylase, no gene assigned.
- N,N-Dimethylglycine + H2O + NAD+ <=> Formaldehyde + H+ + NADH + Sarcosine in the cytosol. Dimethylglycine dehydrogenase, no gene assigned.
Subsystem: Alternate Carbon and Nitrogen source, Amines and Polyamines Metabolism

- ATP [cytosol] + L Ectoine [periplasm] + H2O [cytosol] => ADP [cytosol] + L Ectoine [cytosol] + H+ [cytosol] + Phosphate [cytosol]. L ectoine transport via ABC system  periplasm, no gene assigned.
Subsystem: Transport, ABC system

- 2 Formaldehyde + H2O => Formate + H+ + Methanol in the cytosol. Formaldehyde dismutase, no gene assigned.
Subsystem: Formaldehyde Metabolism

- Formate + NAD+ => CO2 + NADH in the cytosol. Formate dehydrogenase (EC 1.2.1.2), encoded by NODE_1389_length_2170_cov_1_474439_1 or NODE_1695_length_1903_cov_1_515882_2 or NODE_929_length_2778_cov_2_317290_4 or (NODE_1066_length_2552_cov_1_574141_1 and NODE_929_length_2778_cov_2_317290_4).
Subsystem: Methane metabolism

- Iron (Fe3+) + Pyoverdine P putida specific <=> Ferrypyoverdine P putida KT2440 specific in the extracellular space. Ferripyoverdine complex formation  P putida KT2440 specific, spontaneous (no gene).
Subsystem: Iron uptake and metabolism

- Fumarate + Menaquinol 6 => Menaquinone 6 + Succinate in the cytosol. FRD5 (EC 1.3.99.1), encoded by NODE_270_length_5058_cov_2_225256_6 and NODE_270_length_5058_cov_2_225256_7.
- ATP + Bicarbonate + Pyruvate => ADP + H+ + Oxaloacetate + Phosphate in the cytosol. Pyruvate carboxylase (EC 6.4.1.1), encoded by NODE_217_length_5545_cov_1_456840_5.
Subsystem: TCA cycle

- Oxidized ferredoxin + NADPH => Reduced ferredoxin + NADP+ + H+ in the cytosol. FRDO (EC 1.18.1.2), no gene assigned.
- 3 H+ [cytosol] + Menaquinone 6 [cytosol] + NADPH [cytosol] => 2 H+ [extracellular space] + Menaquinol 6 [cytosol] + NADP+ [cytosol]. NDH 1, encoded by NODE_894_length_2859_cov_2_065780_6.
Subsystem: Respiratory chain

- L-fuculose [extracellular space] + Phosphoenolpyruvate [cytosol] => L-Fuculose 1-phosphate [cytosol] + Pyruvate [cytosol]. FUCpts, no gene assigned.
Subsystem: PEP-dependent transporter

- D-Gluconate [periplasm] + Ubiquinone-8 [cytosol] <=> 2-Dehydro-D-gluconate [periplasm] + Ubiquinol-8 [cytosol]. Gluconate 2 dehydrogenase  periplasm, no gene assigned.
- CoA + FMN C17H19N4O9P + H+ + Pyruvate => Acetyl-CoA + CO2 + Reduced FMN in the cytosol. PDH2, no gene assigned.
Subsystem: Glycolysis

- Glycine + H+ + Lipoylprotein S2X => S Aminomethyldihydrolipoylprotein CH6NS2X + CO2 in the cytosol. Glycine-cleavage complex (EC 1.4.4.2), encoded by NODE_1184_length_2394_cov_1_082866_1 or (NODE_1184_length_2394_cov_1_082866_1 and NODE_1416_length_2138_cov_1_430374_3).
- 2-Oxobutanoate + CoA + NAD+ => CO2 + NADH + Propanoyl-CoA in the cytosol. 2-Oxobutanoate dehydrogenase, cytosolic, encoded by NODE_2835_length_704_cov_1_524721_1 and NODE_421_length_4299_cov_1_904074_2.
Subsystem: Glycine, serine and threonine metabolism

- 5 L Glutamyl L alanine => 5-Oxoproline + L-Alanine in the cytosol. GGLUCT2, no gene assigned.
Subsystem: Membrane Metabolism

- ATP + CoA + Glutarate => ADP + Glutaryl-CoA mitochondria + Phosphate in the cytosol. Glutaryl-CoA synthetase (EC 6.2.1.6), encoded by NODE_3188_length_529_cov_1_230088_1.
- FAD + Glutaryl-CoA mitochondria + H+ => Crotonoyl-CoA + CO2 + FADH2 in the cytosol. Glutaryl-CoA dehydrogenase (citosol) (EC 1.3.8.6, 1.3.99.7), encoded by NODE_671_length_3368_cov_1_215132_1.
Subsystem: Lysine metabolism

- D-Glucuronate + H2O + NAD+ <=> D-Glucarate + 2 H+ + NADH in the cytosol. Glucoronate dehydrogenase, no gene assigned.
Subsystem: Alternate Carbon, Ascorbate and Aldarate Metabolism

- H2O + Xylan (4 backbone units, 1 glcur side chain) <=> D-Glucuronate + Xylotetraose in the cytosol. Alpha-glucuronidase, de-branching xylan, no gene assigned.
- 3 H2O + Xylotetraose <=> 4 D-Xylose in the cytosol. Exo-xylosidase, no gene assigned.
Subsystem: Xylan Metabolism

- Glycolate + O2 => Glyoxylate + Hydrogen peroxide in the cytosol. Glycolate oxidase (EC 1.1.3.15), encoded by NODE_844_length_2954_cov_1_231839_4.
- Glycine + H2O + O2 => Glyoxylate + Hydrogen peroxide + Ammonium in the cytosol. Glycine oxidase (EC 1.4.3.19, 1.4.3.3), encoded by NODE_1704_length_1891_cov_1_031974_2.
Subsystem: Glyoxylate and dicarboxylate metabolism

- (R)-S-Lactoylglutathione <=> Reduced glutathione + Methylglyoxal in the cytosol. Glyoxalase I; Ni-dependent (EC 4.4.1.5), encoded by NODE_958_length_2721_cov_0_997352_2.
Subsystem: Calvin cycle/Pentose phosphate pathway

- (3S)-3-Hydroxyadipyl-CoA => Hydrogen + 3-Oxoadipyl-CoA in the cytosol. 3-hydroxyadipyl-CoA dehydrogenase, encoded by NODE_284_length_4967_cov_1_077505_4.
Subsystem: Phenylacetyl-CoA pathway

- 2-Hydroxyhepta-2-4-dienedioate <=> 2-Oxohept-3-ene-1,7-dioate in the cytosol. 2-hydroxyhepta-2,4-diene-1,7-dioate isomerase, encoded by NODE_209_length_5633_cov_2_354572_1.
- 2-Oxohept-3-ene-1,7-dioate + H2O => 2,4-Dihydroxyhept-2-enedioate in the cytosol. 2-oxo-hept-3-ene-1,7-dioate hydratase (EC 4.2.1.-), no gene assigned.
Subsystem: Tyrosine metabolism

- Hydroxymethylglutaryl CoA => Acetoacetate + Acetyl-CoA in the cytosol. Hydroxymethylglutaryl-CoA lyase (EC 4.1.3.4), no gene assigned.
Subsystem: Terpenoid backbone biosynthesis

- Acetyl-CoA + 20 H+ + 7 Malonyl CoA + 14 NADPH => 7 CO2 + 8 CoA + 6 H2O + Hexadecanoate (n-C16:0) + 14 NADP+ in the cytosol. B-ketoacyl synthetase (palmitate, n-C16:0) (EC 2.3.1.41, 2.3.1.85), encoded by (NODE_34_length_9479_cov_2_413423_10 and NODE_34_length_9479_cov_2_413423_8) or (NODE_34_length_9479_cov_2_413423_10 and NODE_34_length_9479_cov_2_413423_8 and NODE_407_length_4352_cov_1_607719_3).
Subsystem: Fatty acid elongation

- H2O + Maltose => 2 D-Glucose in the cytosol. Alpha glucosidase (EC 3.2.1.20), encoded by NODE_966_length_2713_cov_1_358118_1.
- Maltose + Phosphate => Beta D Glucose 1 phosphate + D-Glucose in the cytosol. Maltose phosphorylase (EC 2.4.1.8), encoded by NODE_403_length_4375_cov_1_792694_3.
Subsystem: Starch and sucrose metabolism

- D-Mannose <=> D-Glucose in the cytosol. Manose epimerase, no gene assigned.
Subsystem: Alternate Carbon

- D-Glucose 6-phosphate => 1D-myo-Inositol 1-phosphate in the cytosol. Myo Inositol 1 phosphate synthase (EC 5.5.1.4), encoded by NODE_535_length_3822_cov_2_037116_1.
Subsystem: Inositol phosphate metabolism

- CoA + Malonate semialdehyde + NAD+ => Acetyl-CoA + CO2 + NADH in the cytosol. Methylmalonate-semialdehyde dehydrogenase (malonic semialdehyde) (EC 1.2.1.18, 1.2.1.27), encoded by NODE_478_length_4058_cov_1_437830_1.
Subsystem: Inositol Metabolism

- 2 H+ + 5,10-Methylenetetrahydrofolate + NADPH => 5-Methyltetrahydrofolate + NADP+ in the cytosol. 5, 10 methylenetetrahydrofolate reductase NADPH (EC 1.5.1.20), no gene assigned.
Subsystem: Cofactor biosynthesis: Folate biosynthesis

- ATP + Deamino-NAD+ + L-Glutamine + H2O => AMP + L-Glutamate + H+ + NAD+ + Diphosphate in the cytosol. Nicotinate-mononucleotide adenylyltransferase (EC 6.3.5.1), encoded by NODE_368_length_4519_cov_2_266772_2.
- H2O + NMN => Phosphate + N Ribosylnicotinamide in the cytosol. Nicotinamide ribonucleotide phosphohydrolase (EC 3.1.3.-, 3.1.3.5), encoded by NODE_1464_length_2086_cov_4_020408_1.
Subsystem: NAD Metabolism

- ATP + H2O => ADP + H+ + Phosphate in the cytosol. Nucleoside-triphosphatase (ATP) (EC 3.6.1.15, 3.6.1.3, 3.6.1.5, 3.6.1.8, 3.6.3.1, 3.6.3.10, 3.6.3.11, 3.6.3.12, 3.6.3.14, 3.6.3.15, 3.6.3.16, 3.6.3.17, 3.6.3.18, 3.6.3.19, 3.6.3.2, 3.6.3.20, 3.6.3.21, 3.6.3.22, 3.6.3.23, 3.6.3.24, 3.6.3.25, 3.6.3.26, 3.6.3.27, 3.6.3.28, 3.6.3.29, 3.6.3.3, 3.6.3.30, 3.6.3.31, 3.6.3.32, 3.6.3.33, 3.6.3.34, 3.6.3.35, 3.6.3.36, 3.6.3.37, 3.6.3.38, 3.6.3.39, 3.6.3.4, 3.6.3.40, 3.6.3.41, 3.6.3.42, 3.6.3.43, 3.6.3.44, 3.6.3.46, 3.6.3.47, 3.6.3.48, 3.6.3.49, 3.6.3.5, 3.6.3.50, 3.6.3.51, 3.6.3.52, 3.6.3.53, 3.6.3.54, 3.6.3.6, 3.6.3.7, 3.6.3.8, 3.6.3.9, 3.6.4.1, 3.6.4.10, 3.6.4.11, 3.6.4.12, 3.6.4.13, 3.6.4.2, 3.6.4.3, 3.6.4.4, 3.6.4.5, 3.6.4.6, 3.6.4.7, 3.6.4.8, 3.6.4.9), encoded by NODE_42_length_8936_cov_2_267976_2.
- ATP + H2O => ADP + H+ + Phosphate in the cytosol. ATP maintenance requirement (EC 3.6.1.15, 3.6.1.3, 3.6.1.5), no gene assigned.
Subsystem: Biomass and maintenance functions

- 5-Oxoproline + ATP + 2 H2O => ADP + L-Glutamate + H+ + Phosphate in the cytosol. 5-Oxoproline amidohydrolase (ATP-hydrolysing) (ir) (EC 3.5.2.9), encoded by NODE_619_length_3548_cov_1_746759_1.
Subsystem: Glutathione metabolism

- 5-Carboxy-2-oxohept-3-enedioate + H+ => 2-Hydroxyhepta-2-4-dienedioate + CO2 in the cytosol. OPET decarboxylase, encoded by NODE_209_length_5633_cov_2_354572_1.
Subsystem: Aromatic Acid Breakdown

- 2-Oxoglutarate + Pyridoxamine 5'-phosphate => D-Glutamate + Pyridoxal 5'-phosphate in the cytosol. P52O, no gene assigned.
- Pyridoxamine + Pyruvate <=> L-Alanine + Pyridoxal in the cytosol. Pyridoxamine-pyruvic transaminase, no gene assigned.
Subsystem: Vitamin B6 metabolism

- L 1 Pyrroline 3 hydroxy 5 carboxylate + H2O + H+ <=> L 4 Hydroxyglutamate semialdehyde in the cytosol. PHCHGS, no gene assigned.
Subsystem: Glyoxylate Biosynthesis

- (R)-Pantothenate [extracellular space] <=> (R)-Pantothenate [cytosol]. Transport of (R)-Pantothenate, no gene assigned.
- Thiamin [extracellular space] <=> Thiamin [cytosol]. Thiamine transprot (passive - red blood cell), no gene assigned.
Subsystem: Transport of unknown mechanism

- NAD+ + D-Sorbitol => D-Fructose + H+ + NADH in the cytosol. D sorbitol dehydrogenase  D fructose producing (EC 1.1.1.14, 1.1.1.15), encoded by NODE_1558_length_2004_cov_1_664245_2.
Subsystem: Fructose and mannose metabolism

- 6 Reduced ferredoxin + 8 H+ + Sulfite => 6 Oxidized ferredoxin + 3 H2O + Hydrogen sulfide in the cytosol. MNXR84814, no gene assigned.
Subsystem: Redox Metabolism

- DUMP + Reduced FMN + 5,10-Methylenetetrahydrofolate => DTMP + FMN C17H19N4O9P + 5,6,7,8-Tetrahydrofolate in the cytosol. TMDSf (EC 2.1.1.45), no gene assigned.
Subsystem: Nucleotide interconversion

- H2O + Thiamin => 4-Amino-5-hydroxymethyl-2-methylpyrimidine + 4-Methyl-5-(2-hydroxyethyl)-thiazole + H+ in the cytosol. Thiaminase (EC 3.5.99.2), encoded by NODE_126_length_6524_cov_1_867380_4 or NODE_2463_length_1186_cov_0_806132_2.
Subsystem: Thiamine metabolism

- 2-Oxoglutarate + L-Tryptophan <=> L-Glutamate + Indolepyruvate in the cytosol. Tryptophan transaminase (EC 2.6.1.27), encoded by NODE_1995_length_1668_cov_1_250157_2 or NODE_1998_length_1665_cov_1_120277_1 or NODE_2113_length_1565_cov_1_062500_1.
Subsystem: Tryptophan metabolism

- H2O + 2 H+ + Urea => CO2 + 2 Ammonium in the cytosol. Urease (EC 3.5.1.5), encoded by NODE_1450_length_2106_cov_1_169542_1 or (NODE_1103_length_2496_cov_1_023563_5 and NODE_1450_length_2106_cov_1_169542_1) or (NODE_1138_length_2443_cov_1_824598_2 and NODE_1138_length_2443_cov_1_824598_3 and NODE_1450_length_2106_cov_1_169542_1).
Subsystem: UREA CYCLE

- 3-Dehydroshikimate + H+ + NADH => NAD+ + Shikimate in the cytosol. SKDH_1, no gene assigned.
Subsystem: Phenylalanine, tyrosine and tryptophan biosynthesis